One subsystem of AGORA2 Bacillus thuringiensis HD 789, a genome-scale metabolic model of Bacillus thuringiensis HD 789, version 2.01: 3 reactions and 1 gene.

- H2O + 1D-myo-inositol 1-phosphate(2-) -> myo-inositol + phosphate in the cytosol. Myo-Inositol 1-Phosphatase (EC 3.1.3.25), encoded by BTF1_RS17710.
- H2O + 1D-myo-inositol 3-phosphate(2-) -> myo-inositol + phosphate in the cytosol. Myo-Inositol 3-Phosphatase (EC 3.1.3.25), encoded by BTF1_RS17710.
- H2O + 1D-myo-inositol 4-phosphate(2-) -> myo-inositol + phosphate in the cytosol. Myo-Inositol 4-Phosphatase (EC 3.1.3.25), encoded by BTF1_RS17710.

Subsystem: Inositol phosphate metabolism